KBase model GCF_001046955.1: Alternate Carbon Metabolism
Organism: Marinovum algicola DG 898
7 reactions and 11 genes.
The model file names no subsystems; reactions are grouped by the subsystem or pathway that their identifiers have in BiGG, VMH, KEGG or MetaCyc, so a group may be only a fragment of its pathway.

1. Lactose galactohydrolase, EC 3.2.1.108, 3.2.1.23
   H2O + LACT <=> D-Glucose + Galactose  (cytosol)
   Genes: MALG_RS00275 and MALG_RS20065 and MALG_RS10320 and MALG_RS20060

2. Amylomaltase (maltohexaose), EC 2.4.1.25
   Maltose + Maltohexaose <=> D-Glucose + Maltoheptaose  (cytosol)
   Genes: MALG_RS09680

3. Tricarballylate oxidase
   Ubiquinone-8 + tricarballylate <=> cis-Aconitate + Ubiquinol-8  (cytosol)
   Genes: MALG_RS10220 and MALG_RS10225

4. Acetyl-CoA:maltose O-acetyltransferase, EC 2.3.1.79
   Acetyl-CoA + Maltose => CoA + Acetyl-maltose  (cytosol)
   Genes: MALG_RS09820

5. Glycolate oxidase
   Glycolate + Ubiquinone-8 <=> Glyoxalate + Ubiquinol-8  (cytosol)
   Genes: MALG_RS17400 and MALG_RS17405 and MALG_RS17395

6. Glycolate oxidase
   Glycolate + Menaquinone 8 => Glyoxalate + Menaquinol 8  (cytosol)
   Genes: MALG_RS17400 and MALG_RS17405 and MALG_RS17395

7. Glycolate oxidase
   Glycolate + 2-Demethylmenaquinone 8 => Glyoxalate + 2-Demethylmenaquinol 8  (cytosol)
   Genes: MALG_RS17400 and MALG_RS17405 and MALG_RS17395